Generated by homology with MetaCyc database (JunGeng/Microbiota-D3): 3,6-anhydro-alpha-L-galactopyranose degradation
Organism: Faecalibacterium prausnitzii
3 reactions and 4 genes.

1. 2-keto-3-deoxygluconate kinase;2-dehydro-3-deoxygluconokinase;2-keto-3-deoxy-gluconate kinase;2-dehydro-3-deoxy-D-gluconate kinase;2-dehydro-3-deoxygluconate kinase, EC 2.7.1.178, 2.7.1.45
   2-dehydro-3-deoxy-D-gluconate + ATP => 2-dehydro-3-deoxy-D-gluconate 6-phosphate + ADP + H+  (system)
   Genes: WP_005931436.1 or WP_035395021.1

2. 2-dehydro-3-deoxy-D-gluconate-6-phosphate aldolase;2-keto-3-deoxygluconate 6-phosphate aldolase;2-dehydro-3-deoxy-phosphogluconate aldolase;2-dehydro-3-deoxy-D-gluconate-6-phosphate D-glyceraldehyde-3-phosphate-lyase (pyruvate-forming), EC 4.1.2.55, 4.1.2.14
   2-dehydro-3-deoxy-D-gluconate 6-phosphate => D-glyceraldehyde 3-phosphate + pyruvate  (system)
   Genes: WP_005931434.1

3. 2,5-didehydro-3-deoxy-L-galactonate 5-reductase;2-dehydro-3-deoxy-D-gluconate 5-dehydrogenase;2-keto-3-deoxy-D-gluconate dehydrogenase, EC 1.1.1.127
   2-dehydro-3-deoxy-D-gluconate + NAD+ <=> 3-deoxy-D-glycero-2,5-hexodiulosonate + NADH + H+  (system)
   Genes: WP_005931440.1